480.345 (emmamglass/PATHGENN): Starch and sucrose metabolism
Organism: Moraxella catarrhalis
5 reactions and 4 genes.
The model file names no subsystems; reactions are grouped by the subsystem or pathway that their identifiers have in BiGG, VMH, KEGG or MetaCyc, so a group may be only a fragment of its pathway.
The model names genes by KEGG entries, such as elp:P12B_c3817. These are probably homologs, not this organism's own genes.

- maltose-6-phosphate + H2O <-> ALPHA-D-GLUCOSE + 6-O-phosphonato-alpha-D-glucopyranose in the cytosol. Maltose-6'-phosphate 6-phosphoglucohydrolase (EC 3.2.1.122), encoded by elp:P12B_c3817.
- Trehalose 6-phosphate + H2O <-> ALPHA-D-GLUCOSE + 6-O-phosphonato-alpha-D-glucopyranose in the cytosol. Alpha,Alpha-Trehalose-6-Phosphate Phosphoglucohydrolase (EC 3.2.1.122), encoded by elp:P12B_c3817.
- UDPglucuronate <-> UDPgalacturonate in the cytosol. UDP glucuronic epimerase (EC 5.1.3.6), encoded by deo:CAY53_10930.
- FRUCTOSE + ATP <-> ADP + H+ + 6-O-phosphonato-beta-D-fructofuranose in the cytosol. Hexokinase (EC 2.7.1.1, 2.7.1.4), encoded by bme:BMEI1779.
- 6-Phosphosucrose + H2O -> Sucrose + Phosphate in the cytosol. Sucrose-Phosphatase (EC 3.1.3.24), encoded by nwr:E3U44_09995.